Phospholipid Biosynthesis (SMP0463862)

Organism: Acinetobacter baumannii ATCC 17978
Category: Metabolite Pathway / Metabolic
Propagated by homology from SMP0001017

Summary:
Phospholipids are membrane components in E. coli. The major phospholipids of E. coli are phosphatidylethanolamine, phosphatidylglycerol, and cardiolipin. All phospholipids contain sn-glycerol-3-phosphate esterified with fatty acids at the sn-1 and sn-2 positions. The reaction starts from a glycerone phosphate (dihydroxyacetone phosphate) produced in glycolysis. The glycerone phosphate is transformed into an sn-glycerol 3-phosphate (glycerol 3 phosphate) by NADPH-driven glycerol-3-phosphate dehydrogenase. sn-Glycerol 3-phosphate is transformed to a 1-acyl-sn-glycerol 3-phosphate (lysophosphatidic acid). This can be achieved by an sn-glycerol-3-phosphate acyltransferase that interacts either with a long-chain acyl-CoA or with an acyl-[acp]. The 1-acyl-sn-glycerol 3-phosphate is transformed into a 1,2-diacyl-sn-glycerol 3-phosphate (phosphatidic acid) through a 1-acylglycerol-3-phosphate O-acyltransferase. This compound is then converted into a CPD-diacylglycerol through a CTP phosphatidate cytididyltransferase. CPD-diacylglycerol can be transformed either into an L-1-phosphatidylserine or an L-1-phosphatidylglycerol-phosphate through a phosphatidylserine synthase or a phosphatidylglycerophosphate synthase, respectively. The L-1-phosphatidylserine transforms into L-1-phosphatidylethanolamine through a phosphatidylserine decarboxylase. On the other hand, L-1-phosphatidylglycerol-phosphate gets transformed into an L-1-phosphatidyl-glycerol through a phosphatidylglycerophosphatase. These 2 products combine to produce a cardiolipin and an ethanolamine. The L-1 phosphatidyl-glycerol can also interact with cardiolipin synthase resulting in a glycerol and a cardiolipin.